Result_S_aureus_iSB619 (ankueken/SCC): Transport
Organism: Staphylococcus aureus subsp. aureus N315
95 reactions and 86 genes.

reaction | equation | compartment | EC | gene rule | PMID
N-Acetyl-D-glucosamine transport via PEP:Pyr PTS | N-Acetyl-D-glucosamine [extracellular space] + Phosphoenolpyruvate [cytosol] → N-Acetyl-D-glucosamine 6-phosphate [cytosol] + Pyruvate [cytosol] | several | - | SA1547 | -
N-acetylneuraminate proton symport | N-Acetylneuraminate [extracellular space] + H+ [extracellular space] → N-Acetylneuraminate [cytosol] + H+ [cytosol] | several | - | SA0531 | -
adenosine transport in via proton symport | Adenosine [extracellular space] + H+ [extracellular space] → Adenosine [cytosol] + H+ [cytosol] | several | - | - | -
L-aspartate transport via ABC system | L-Aspartate [extracellular space] + ATP [cytosol] + H2O [cytosol] → ADP [cytosol] + L-Aspartate [cytosol] + H+ [cytosol] + Phosphate [cytosol] | several | 3.6.3.21 | - | -
CO2 transporter via diffusion | CO2 [extracellular space] → CO2 [cytosol] | several | - | - | -
CO2 transporter via diffusion | CO2 [cytosol] → CO2 [extracellular space] | several | - | - | -
cytosine transport in via proton symport | Cytosine [extracellular space] + H+ [extracellular space] → Cytosine [cytosol] + H+ [cytosol] | several | - | - | -
L-cysteine transport via ABC system | ATP [cytosol] + L-Cysteine [extracellular space] + H2O [cytosol] → ADP [cytosol] + L-Cysteine [cytosol] + H+ [cytosol] + Phosphate [cytosol] | several | 3.6.3.21 | - | -
cytidine transport in via sodium symport | Cytidine [extracellular space] + Sodium [extracellular space] → Cytidine [cytosol] + Sodium [cytosol] | several | - | SA0302 or SA0600 or SA0479 | -
D-glucose transport via PEP:Pyr PTS | D-Glucose [extracellular space] + Phosphoenolpyruvate [cytosol] → D-Glucose 6-phosphate [cytosol] + Pyruvate [cytosol] | several | - | (SA1255) and (SA0183) and (SA2326 or SA0233) | -
sn-Glycerol 3-phosphate transport via ABC system | ATP [cytosol] + Glycerol 3-phosphate [extracellular space] + H2O [cytosol] → ADP [cytosol] + Glycerol 3-phosphate [cytosol] + H+ [cytosol] + Phosphate [cytosol] | several | 3.6.3.20 | (SA0209) and (SA0208) and (SA0206) and (SA0207) | -
Glycerol-3-phosphate : phosphate antiporter | Glycerol 3-phosphate [extracellular space] + Phosphate [cytosol] → Glycerol 3-phosphate [cytosol] + Phosphate [extracellular space] | several | - | SA0325 | -
glycine transport via ABC system | ATP [cytosol] + Glycine [extracellular space] + H2O [cytosol] → ADP [cytosol] + Glycine [cytosol] + H+ [cytosol] + Phosphate [cytosol] | several | - | SA2227 and SA2226 and SA1519 | -
guanine transport in via proton symport | Guanine [extracellular space] + H+ [extracellular space] → Guanine [cytosol] + H+ [cytosol] | several | - | - | -
Hexadecanoate transport via proton symport | H+ [extracellular space] + Hexadecanoate (n-C16:0) [extracellular space] → H+ [cytosol] + Hexadecanoate (n-C16:0) [cytosol] | several | - | - | -
Heme transport via ABC system | ATP [cytosol] + H2O [cytosol] + Protoheme [extracellular space] → ADP [cytosol] + H+ [cytosol] + Protoheme [cytosol] + Phosphate [cytosol] | several | 3.6.3.41 | - | -
L-histidine transport via ABC system | ATP [cytosol] + H2O [cytosol] + L-Histidine [extracellular space] → ADP [cytosol] + H+ [cytosol] + L-Histidine [cytosol] + Phosphate [cytosol] | several | 3.6.3.21 | - | -
Lactose transport via PEP:Pyr PTS | Lactose [extracellular space] + Phosphoenolpyruvate [cytosol] → Lactose-6-phosphate [cytosol] + Pyruvate [cytosol] | several | - | (SA1992) and (SA1993) | -
maltose transport via ABC system | ATP [cytosol] + H2O [cytosol] + Maltose [extracellular space] → ADP [cytosol] + H+ [cytosol] + Maltose [cytosol] + Phosphate [cytosol] | several | 3.6.3.19 | (SA0209) and (SA0208) and (SA0206) and (SA0207) | -
L-methionine transport via ABC system | ATP [cytosol] + H2O [cytosol] + L-Methionine [extracellular space] → ADP [cytosol] + H+ [cytosol] + L-Methionine [cytosol] + Phosphate [cytosol] | several | - | - | -
Nicotinic acid uptake | Nicotinate [extracellular space] → Nicotinate [cytosol] | several | - | - | -
sodium transport out via proton antiport | H+ [extracellular space] + Sodium [cytosol] → H+ [cytosol] + Sodium [extracellular space] | several | - | (SA0582 or SA0809) and (SA0812 or SA0579) and (SA0581 or SA0810) and (SA0584 or SA0807) and (SA0580 or SA0811) and (SA0813) and (SA0808 or SA0583) | -
sodium proton antiporter (H:NA is 1:1) | H+ [extracellular space] + Sodium [cytosol] → H+ [cytosol] + Sodium [extracellular space] | several | - | (SA2117) or (SA2094) | -
sodium proton antiporter (H:NA is 1:1) | H+ [cytosol] + Sodium [extracellular space] → H+ [extracellular space] + Sodium [cytosol] | several | - | (SA2117) or (SA2094) | -
sodium proton antiporter (H:NA is 1.5) | 3 H+ [extracellular space] + 2 Sodium [cytosol] → 3 H+ [cytosol] + 2 Sodium [extracellular space] | several | - | SA2228 or SA0585 or SA0804 | -
sodium proton antiporter (H:NA is 2) | 2 H+ [extracellular space] + Sodium [cytosol] → 2 H+ [cytosol] + Sodium [extracellular space] | several | - | SA2228 or SA0585 or SA0804 | -
Nicotinamide acid uptake | Nicotinamide [extracellular space] → Nicotinamide [cytosol] | several | - | - | -
nitrate transport in via nitrite antiport | Nitrite [cytosol] + Nitrate [extracellular space] → Nitrite [extracellular space] + Nitrate [cytosol] | several | - | SA2176 | -
O2 transport in via diffusion | O2 [extracellular space] → O2 [cytosol] | several | - | - | -
phosphate transport via ABC system | ATP [cytosol] + H2O [cytosol] + Phosphate [extracellular space] → ADP [cytosol] + H+ [cytosol] + 2 Phosphate [cytosol] | several | 3.6.3.27 | (SA1218) and (SA1220) and (SA1219) and (SA1221) | -
phosphate transport in/out via three Na+ symporter | 3 Sodium [extracellular space] + Phosphate [extracellular space] → 3 Sodium [cytosol] + Phosphate [cytosol] | several | - | SA0100 | -
phosphate transport in/out via three Na+ symporter | 3 Sodium [cytosol] + Phosphate [cytosol] → 3 Sodium [extracellular space] + Phosphate [extracellular space] | several | - | SA0100 | -
L-proline transport via ABC system | ATP [cytosol] + H2O [cytosol] + L-Proline [extracellular space] → ADP [cytosol] + H+ [cytosol] + Phosphate [cytosol] + L-Proline [cytosol] | several | - | (SA2237) and (SA2235) and (SA2236) and (SA2234) or (SA0678) and (SA0677) | -
Na+/Proline-L symporter | Sodium [extracellular space] + L-Proline [extracellular space] → Sodium [cytosol] + L-Proline [cytosol] | several | - | SA1718 | -
D-ribose transport via ABC system | ATP [cytosol] + H2O [cytosol] + D-Ribose [extracellular space] → ADP [cytosol] + H+ [cytosol] + Phosphate [cytosol] + D-Ribose [cytosol] | several | 3.6.3.17 | (SA0260) and (SA0259) | -
L-serine transport via ABC system | ATP [cytosol] + H2O [cytosol] + L-Serine [extracellular space] → ADP [cytosol] + H+ [cytosol] + Phosphate [cytosol] + L-Serine [cytosol] | several | - | SA2227 and SA2226 and SA1519 | -
spermidine transport via ABC system | ATP [cytosol] + H2O [cytosol] + Spermidine [extracellular space] → ADP [cytosol] + H+ [cytosol] + Phosphate [cytosol] + Spermidine [cytosol] | several | 3.6.3.31 | (SA0953) and (SA0951) and (SA0952) and (SA0950) | -
sucrose transport via PEP:Pyr PTS | Phosphoenolpyruvate [cytosol] + Sucrose [extracellular space] → Pyruvate [cytosol] + Sucrose 6-phosphate [cytosol] | several | - | SA2167 | -
thymidine transport in via proton symport | H+ [extracellular space] + Thymidine [extracellular space] → H+ [cytosol] + Thymidine [cytosol] | several | - | - | -
thymidine transport in via sodium symport | Sodium [extracellular space] + Thymidine [extracellular space] → Sodium [cytosol] + Thymidine [cytosol] | several | - | SA0302 or SA0600 or SA0479 | -
thiamine transport via ABC system | ATP [cytosol] + H2O [cytosol] + Thiamin [extracellular space] → ADP [cytosol] + H+ [cytosol] + Phosphate [cytosol] + Thiamin [cytosol] | several | - | - | -
L-threonine transport in via proton symport | H+ [extracellular space] + L-Threonine [extracellular space] → H+ [cytosol] + L-Threonine [cytosol] | several | - | - | -
trehalose transport via PEP:Pyr PTS | Phosphoenolpyruvate [cytosol] + Trehalose [extracellular space] → Pyruvate [cytosol] + alpha,alpha'-Trehalose 6-phosphate [cytosol] | several | 2.7.1.69 | SA0432 | -
uracil transport in via proton symport | H+ [extracellular space] + Uracil [extracellular space] → H+ [cytosol] + Uracil [cytosol] | several | - | SA1042 | -
uridine transport in via sodium symport | Sodium [extracellular space] + Uridine [extracellular space] → Sodium [cytosol] + Uridine [cytosol] | several | - | SA0302 or SA0600 or SA0479 | -
alpha-ketoglutarate/malate transporter | 2-Oxoglutarate [cytosol] + L-Malate [extracellular space] → 2-Oxoglutarate [extracellular space] + L-Malate [cytosol] | several | - | SA2486 | -
alpha-ketoglutarate/malate transporter | 2-Oxoglutarate [extracellular space] + L-Malate [cytosol] → 2-Oxoglutarate [cytosol] + L-Malate [extracellular space] | several | - | SA2486 | -
L-alanine transport via ABC system | L-Alanine [extracellular space] + ATP [cytosol] + H2O [cytosol] → ADP [cytosol] + L-Alanine [cytosol] + H+ [cytosol] + Phosphate [cytosol] | several | - | SA2227 and SA2226 and SA1519 | -
L-alanine reversible transport via proton symport | L-Alanine [cytosol] + H+ [cytosol] → L-Alanine [extracellular space] + H+ [extracellular space] | several | - | SA1190 or SA0871 | -
L-alanine reversible transport via proton symport | L-Alanine [extracellular space] + H+ [extracellular space] → L-Alanine [cytosol] + H+ [cytosol] | several | - | SA1190 or SA0871 | -
choline transport via ABC system | ATP [cytosol] + Choline [extracellular space] + H2O [cytosol] → ADP [cytosol] + Choline [cytosol] + H+ [cytosol] + Phosphate [cytosol] | several | - | (SA2237) and (SA2235) and (SA2236) and (SA2234) or (SA0678) and (SA0677) | -
choline transport via proton symport, reversible | Choline [cytosol] + H+ [cytosol] → Choline [extracellular space] + H+ [extracellular space] | several | - | SA2408 | -
choline transport via proton symport, reversible | Choline [extracellular space] + H+ [extracellular space] → Choline [cytosol] + H+ [cytosol] | several | - | SA2408 | -
D-alanine transport via proton symport | D-Alanine [extracellular space] + H+ [extracellular space] → D-Alanine [cytosol] + H+ [cytosol] | several | - | SA1190 or SA0871 | -
D-alanine transport via proton symport | D-Alanine [cytosol] + H+ [cytosol] → D-Alanine [extracellular space] + H+ [extracellular space] | several | - | SA1190 or SA0871 | -
D-lactate transport via proton symport | H+ [extracellular space] + D-Lactate [extracellular space] → H+ [cytosol] + D-Lactate [cytosol] | several | - | - | -
D-lactate transport via proton symport | H+ [cytosol] + D-Lactate [cytosol] → H+ [extracellular space] + D-Lactate [extracellular space] | several | - | - | -
ethanol reversible transport | Ethanol [extracellular space] → Ethanol [cytosol] | several | - | - | -
ethanol reversible transport | Ethanol [cytosol] → Ethanol [extracellular space] | several | - | - | -
L-glutamate transport via ABC system | ATP [cytosol] + L-Glutamate [extracellular space] + H2O [cytosol] → ADP [cytosol] + L-Glutamate [cytosol] + H+ [cytosol] + Phosphate [cytosol] | several | 3.6.3.21 | (SA1674) and (SA1675) | -
L-glutamate transport via proton symport, reversible | L-Glutamate [cytosol] + H+ [cytosol] → L-Glutamate [extracellular space] + H+ [extracellular space] | several | - | (SA2172) or (SA2135) | -
L-glutamate transport in via proton symport | L-Glutamate [extracellular space] + H+ [extracellular space] → L-Glutamate [cytosol] + H+ [cytosol] | several | - | SA2172 | -
L-glutamate transport via proton symport, reversible | L-Glutamate [extracellular space] + H+ [extracellular space] → L-Glutamate [cytosol] + H+ [cytosol] | several | - | (SA2172) or (SA2135) | -
Glycine betaine transport via ABC system | ATP [cytosol] + Glycine betaine [extracellular space] + H2O [cytosol] → ADP [cytosol] + Glycine betaine [cytosol] + H+ [cytosol] + Phosphate [cytosol] | several | - | (SA2237) and (SA2235) and (SA2236) and (SA2234) or (SA0678) and (SA0677) | -
Glycine betaine transport via proton symport, reversible | Glycine betaine [cytosol] + H+ [cytosol] → Glycine betaine [extracellular space] + H+ [extracellular space] | several | - | SA1987 or SA1183 | -
Glycine betaine transport via proton symport, reversible | Glycine betaine [extracellular space] + H+ [extracellular space] → Glycine betaine [cytosol] + H+ [cytosol] | several | - | SA1987 or SA1183 | -
L-isoleucine transport via ABC system | ATP [cytosol] + H2O [cytosol] + L-Isoleucine [extracellular space] → ADP [cytosol] + H+ [cytosol] + L-Isoleucine [cytosol] + Phosphate [cytosol] | several | - | - | -
L-isoleucine reversible transport via proton symport | H+ [cytosol] + L-Isoleucine [cytosol] → H+ [extracellular space] + L-Isoleucine [extracellular space] | several | - | SA1239 or SA0180 | -
L-isoleucine reversible transport via proton symport | H+ [extracellular space] + L-Isoleucine [extracellular space] → H+ [cytosol] + L-Isoleucine [cytosol] | several | - | SA1239 or SA0180 | -
Potassium ABC transporter | ATP [cytosol] + H2O [cytosol] + potassium [extracellular space] → ADP [cytosol] + H+ [cytosol] + potassium [cytosol] + Phosphate [cytosol] | several | 3.6.3.10, 3.6.3.12 | (SA0068 or SA1881) and (SA1879 or SA0071) and (SA0070 or SA1880) | -
potassium reversible transport  via proton symport | H+ [cytosol] + potassium [cytosol] → H+ [extracellular space] + potassium [extracellular space] | several | - | SA0939 | -
potassium reversible transport  via proton symport | H+ [extracellular space] + potassium [extracellular space] → H+ [cytosol] + potassium [cytosol] | several | - | SA0939 | -
ammonium transport out via K+ antiport | potassium [cytosol] + Ammonium [extracellular space] → potassium [extracellular space] + Ammonium [cytosol] | several | - | SA1848 | -
L-leucine transport via ABC system | ATP [cytosol] + H2O [cytosol] + L-Leucine [extracellular space] → ADP [cytosol] + H+ [cytosol] + L-Leucine [cytosol] + Phosphate [cytosol] | several | - | - | -
L-leucine reversible transport via proton symport | H+ [cytosol] + L-Leucine [cytosol] → H+ [extracellular space] + L-Leucine [extracellular space] | several | - | SA1239 or SA0180 | -
L-leucine reversible transport via proton symport | H+ [extracellular space] + L-Leucine [extracellular space] → H+ [cytosol] + L-Leucine [cytosol] | several | - | SA1239 or SA0180 | -
L-lysine transport via ABC system | ATP [cytosol] + H2O [cytosol] + L-Lysine [extracellular space] → ADP [cytosol] + H+ [cytosol] + L-Lysine [cytosol] + Phosphate [cytosol] | several | 3.6.3.21 | SA1169 or SA1505 | -
L-lysine reversible transport via proton symport | H+ [cytosol] + L-Lysine [cytosol] → H+ [extracellular space] + L-Lysine [extracellular space] | several | - | SA1169 or SA1505 | -
L-lysine reversible transport via proton symport | H+ [extracellular space] + L-Lysine [extracellular space] → H+ [cytosol] + L-Lysine [cytosol] | several | - | SA1169 or SA1505 | -
L-lactate reversible transport via proton symport | H+ [extracellular space] + L-Lactate [extracellular space] → H+ [cytosol] + L-Lactate [cytosol] | several | - | SA2156 or SA0106 | -
L-lactate reversible transport via proton symport | H+ [cytosol] + L-Lactate [cytosol] → H+ [extracellular space] + L-Lactate [extracellular space] | several | - | SA2156 or SA0106 | -
L-phenylalanine reversible transport via proton symport | H+ [extracellular space] + L-Phenylalanine [extracellular space] → H+ [cytosol] + L-Phenylalanine [cytosol] | several | - | - | -
L-phenylalanine reversible transport via proton symport | H+ [cytosol] + L-Phenylalanine [cytosol] → H+ [extracellular space] + L-Phenylalanine [extracellular space] | several | - | - | -
L-tryptophan reversible transport via proton symport | H+ [extracellular space] + L-Tryptophan [extracellular space] → H+ [cytosol] + L-Tryptophan [cytosol] | several | - | - | -
L-tryptophan reversible transport via proton symport | H+ [cytosol] + L-Tryptophan [cytosol] → H+ [extracellular space] + L-Tryptophan [extracellular space] | several | - | - | -
L-tyrosine reversible transport via proton symport | H+ [extracellular space] + L-Tyrosine [extracellular space] → H+ [cytosol] + L-Tyrosine [cytosol] | several | - | - | -
L-tyrosine reversible transport via proton symport | H+ [cytosol] + L-Tyrosine [cytosol] → H+ [extracellular space] + L-Tyrosine [extracellular space] | several | - | - | -
Urea transport via facilitate diffusion | Urea [extracellular space] → Urea [cytosol] | several | - | (SA1140) or (SA2081) | -
Urea transport via facilitate diffusion | Urea [cytosol] → Urea [extracellular space] | several | - | (SA1140) or (SA2081) | -
L-valine transport via ABC system | ATP [cytosol] + H2O [cytosol] + L-Valine [extracellular space] → ADP [cytosol] + H+ [cytosol] + Phosphate [cytosol] + L-Valine [cytosol] | several | - | - | -
L-valine reversible transport via proton symport | H+ [cytosol] + L-Valine [cytosol] → H+ [extracellular space] + L-Valine [extracellular space] | several | - | SA1239 or SA0180 | -
L-valine reversible transport via proton symport | H+ [extracellular space] + L-Valine [extracellular space] → H+ [cytosol] + L-Valine [cytosol] | several | - | SA1239 or SA0180 | -
xanthine reversible transport | Xanthine [extracellular space] → Xanthine [cytosol] | several | - | SA0374 | -
xanthine reversible transport | Xanthine [cytosol] → Xanthine [extracellular space] | several | - | SA0374 | -
xanthine transport in via proton symport | H+ [extracellular space] + Xanthine [extracellular space] → H+ [cytosol] + Xanthine [cytosol] | several | - | SA0374 | -

Genes: SA1547, SA0531, SA2486, SA2227, SA2226, SA1519, SA1190, SA0871, SA2237, SA2235, SA2236, SA2234, SA0678, SA0677, SA2408, SA0302, SA0600, SA0479, SA1255, SA0183, SA2326, SA0233, SA1674, SA1675, SA2172, SA2135, SA1987, SA1183, SA0209, SA0208, SA0206, SA0207, SA0325, SA1239, SA0180, SA0068, SA1881, SA1879, SA0071, SA0070, SA1880, SA0939, SA1992, SA1993, SA1169, SA1505, SA2156, SA0106, SA0582, SA0809, SA0812, SA0579, SA0581, SA0810, SA0584, SA0807, SA0580, SA0811, SA0813, SA0808, SA0583, SA2117, SA2094, SA2228, SA0585, SA0804, SA1848, SA2176, SA1218, SA1220, SA1219, SA1221, SA0100, SA1718, SA0260, SA0259, SA0953, SA0951, SA0952, SA0950, SA2167, SA0432, SA1042, SA1140, SA2081, SA0374